Cardiolipin Biosynthesis CL(12:0/14:0/i-16:0/i-22:0) (SMP0264610, PW266404)

Organism: Mus musculus
Category: Metabolite Pathway / Metabolic
Propagated by homology from PW191912

Description
Cardiolipin (CL) is an important component of the inner mitochondrial membrane where it constitutes about 20% of the total lipid composition. It is essential for the optimal function of numerous enzymes that are involved in mitochondrial energy metabolism (Wikipedia). Cardiolipin biosynthesis occurs mainly in the mitochondria, but there also exists an alternative synthesis route for CDP-diacylglycerol that takes place in the endoplasmic reticulum. This second route may supplement this pathway. All membrane-localized enzymes are coloured dark green in the image. First, dihydroxyacetone phosphate (or glycerone phosphate) from glycolysis is used by the cytosolic enzyme glycerol-3-phosphate dehydrogenase [NAD(+)] to synthesize sn-glycerol 3-phosphate. Second, the mitochondrial outer membrane enzyme glycerol-3-phosphate acyltransferase esterifies an acyl-group to the sn-1 position of sn-glycerol 3-phosphate to form 1-acyl-sn-glycerol 3-phosphate (lysophosphatidic acid or LPA). Third, the enzyme 1-acyl-sn-glycerol-3-phosphate acyltransferase converts LPA into phosphatidic acid (PA or 1,2-diacyl-sn-glycerol 3-phosphate) by esterifying an acyl-group to the sn-2 position of the glycerol backbone. PA is then transferred to the inner mitochondrial membrane to continue cardiolipin synthesis. Fourth, magnesium-dependent phosphatidate cytidylyltransferase catalyzes the conversion of PA into CDP-diacylglycerol. Fifth, CDP-diacylglycerol--glycerol-3-phosphate 3-phosphatidyltransferase synthesizes phosphatidylglycerophosphate (PGP). Sixth, phosphatidylglycerophosphatase and protein-tyrosine phosphatase dephosphorylates PGP to form phosphatidylglycerol (PG). Last, cardiolipin synthase catalyzes the synthesis of cardiolipin by transferring a phosphatidyl group from a second CDP-diacylglycerol to PG. It requires a divalent metal cation cofactor.

Reactions among these elements
1. Dihydroxyacetone phosphate + NADH => Glycerol 3-phosphate + NAD; catalyst: Glycerol-3-phosphate dehydrogenase [NAD(+)], cytoplasmic (Gpd1)
2. Lauroyl-CoA + Glycerol 3-phosphate => Coenzyme A + LysoPA(12:0/0:0); catalyst: Glycerol-3-phosphate acyltransferase (Gpam), glycerol-3-phosphate acyltransferase

Proteins
Glycerol-3-phosphate dehydrogenase [NAD(+)], cytoplasmic (Gpd1, P13707); Glycerol-3-phosphate dehydrogenase [NAD(+)], cytoplasmic (Gpd1, Q5DTS5); 1-Acyl-sn-glycerol-3-phosphate acyltransferase epsilon (Agpat5, Q9D1E8); 1-acyl-sn-glycerol-3-phosphate acyltransferase epsilon (Agpat5, Q8CGN6); Phosphatidate cytidylyltransferase 2 (Cds2, Q99L43); Phosphatidate cytidylyltransferase 2 (Cds2, Q6NSU1); CDP-diacylglycerol--glycerol-3-phosphate 3-phosphatidyltransferase, mitochondrial (Pgs1, Q8BHF7); CDP-diacylglycerol--glycerol-3-phosphate 3-phosphatidyltransferase, mitochondrial (Pgs1, Q8R4R7); Phosphatidylglycerophosphatase and protein-tyrosine phosphatase 1 (Ptpmt1, Q66GT5); Phosphatidylglycerophosphatase and protein-tyrosine phosphatase 1 (Ptpmt1, Q9D622); Glycerol-3-phosphate acyltransferase; Cardiolipin synthase

Genes in the diagram
Gpam, Crls1

Metabolites
CDP-DG(12:0/14:0); CDP-DG(i-16:0/i-22:0); Coenzyme A; Cytidine monophosphate; Cytidine triphosphate; Dihydroxyacetone phosphate; Glycerol 3-phosphate; Hydrogen Ion; Lauroyl-CoA; LysoPA(12:0/0:0); NAD; NADH; PA(12:0/14:0); PG(16:0/16:0); PGP(12:0/14:0); Phosphate; Pyrophosphate; Tetradecanoyl-CoA ; Water

References
PMID 3027100, PMID 3755721, PMID 3015943, PMID 1721057, PMID 16682971, PMID 16141072